Lactobacillus rhamnosus strain 784_LRHA (Tjmoutinho/Lactobacillus): Reactions with no subsystem (part 1 of 2)
Organism: Lacticaseibacillus rhamnosus
300 reactions and 221 genes.

1. N-Acyl-L-aspartate amidohydrolase, EC 3.5.1.15
   H2O + N-Acyl-L-aspartate ⇌ L-Aspartate + Carboxylic acid  (cytosol)
   Genes: 47715__SBML_DOTpSBML_DOT__peg_._779

2. aminopeptidase, EC 3.4.13.18
   H2O + gly-asp-L ⇌ Glycine + L-Aspartate  (cytosol)
   Genes: 47715__SBML_DOTpSBML_DOT__peg_._1568 or (47715__SBML_DOTpSBML_DOT__peg_._2202 or 47715__SBML_DOTpSBML_DOT__peg_._2740)

3. Gly-Phe aminopeptidase, EC 3.4.11.2
   H2O + Gly-Phe ⇌ Glycine + L-Phenylalanine  (cytosol)
   Genes: 47715__SBML_DOTpSBML_DOT__peg_._1568 or (47715__SBML_DOTpSBML_DOT__peg_._2202 or 47715__SBML_DOTpSBML_DOT__peg_._2740)

4. aminopeptidase, EC 3.4.13.18
   H2O + L-alanylglycine ⇌ Glycine + L-Alanine  (cytosol)
   Genes: 47715__SBML_DOTpSBML_DOT__peg_._1568 or (47715__SBML_DOTpSBML_DOT__peg_._2202 or 47715__SBML_DOTpSBML_DOT__peg_._2740)

5. Gly-Try aminopeptidase, EC 3.4.11.2
   H2O + Gly-Tyr ⇌ Glycine + L-Tyrosine  (cytosol)
   Genes: 47715__SBML_DOTpSBML_DOT__peg_._1568 or (47715__SBML_DOTpSBML_DOT__peg_._2202 or 47715__SBML_DOTpSBML_DOT__peg_._2740)

6. aminopeptidase, EC 3.4.13.18
   H2O + Gly-Gln ⇌ Glycine + L-Glutamine  (cytosol)
   Genes: 47715__SBML_DOTpSBML_DOT__peg_._1568 or (47715__SBML_DOTpSBML_DOT__peg_._2202 or 47715__SBML_DOTpSBML_DOT__peg_._2740)

7. Gly-Cys aminopeptidase, EC 3.4.11.2
   H2O + Gly-Cys ⇌ Glycine + L-Cysteine  (cytosol)
   Genes: 47715__SBML_DOTpSBML_DOT__peg_._1568 or (47715__SBML_DOTpSBML_DOT__peg_._2202 or 47715__SBML_DOTpSBML_DOT__peg_._2740)

8. methionyl aminopeptidase
   H2O + gly-glu-L ⇌ L-Glutamate + Glycine  (cytosol)
   Genes: 47715__SBML_DOTpSBML_DOT__peg_._1568 or (47715__SBML_DOTpSBML_DOT__peg_._2202 or 47715__SBML_DOTpSBML_DOT__peg_._2740)

9. 10-Formyltetrahydrofolate:L-glutamate ligase (ADP-forming), EC 6.3.2.12, 6.3.2.17
   ATP + L-Glutamate + 10-Formyltetrahydrofolate → ADP + Phosphate + H+ + 10-Formyl-THF-L-glutamate  (cytosol)
   Genes: 47715__SBML_DOTpSBML_DOT__peg_._1881 and 47715__SBML_DOTpSBML_DOT__peg_._1881

10. methionyl aminopeptidase
   H2O + ala-L-glu-L ⇌ L-Glutamate + L-Alanine  (cytosol)
   Genes: 47715__SBML_DOTpSBML_DOT__peg_._1568 or (47715__SBML_DOTpSBML_DOT__peg_._2202 or 47715__SBML_DOTpSBML_DOT__peg_._2740)

11. 4-Hydroxy-L-glutamate:2-oxoglutarate aminotransferase, EC 2.6.1.23
   2-Oxoglutarate + 4-Hydroxy-L-glutamate ⇌ L-Glutamate + 4-Hydroxy-2-oxoglutarate  (cytosol)
   Genes: 47715__SBML_DOTpSBML_DOT__peg_._2201 or 47715__SBML_DOTpSBML_DOT__peg_._2926

12. ATP:L-glutamate 1-phosphotransferase, EC 2.7.2.13
   ATP + L-Glutamate + H+ ⇌ ADP + L-Glutamyl 1-phosphate  (cytosol)
   Genes: 47715__SBML_DOTpSBML_DOT__peg_._530

13. GramPositiveBiomass auto biomass
   41.2914 ATP + 0.00793966 NAD + 0.00793966 NADP + 0.00793966 CoA + 0.00793966 FAD + 0.00793966 Pyridoxal phosphate + 0.00793966 S-Adenosyl-L-methionine + 0.261005 L-Glutamate + 0.00793966 Heme + 0.00793966 Mn2+ + 0.409331 Glycine + 0.00793966 Zn2+ + 0.267561 L-Alanine + 0.0424026 GTP + 0.323695 L-Lysine + 0.148326 L-Aspartate + 0.00793966 GSH + 0.00793966 Sulfate + 0.193398 L-Arginine + 0.0261242 CTP + 0.261005 L-Glutamine + 0.216753 L-Serine + 0.00793966 TPP + 0.00793966 Cu2+ + 0.113498 L-Methionine + 0.0282247 UTP + 0.00793966 Ca2+ + 0.0544956 L-Tryptophan + 0.176189 L-Phenylalanine + 41.257 H+ + 0.11104 L-Tyrosine + 0.056954 L-Cysteine + 0.00793966 Tetrahydrofolate + 0.00793966 Cl- + 0.34746 L-Leucine + 0.014359 dATP + 0.00793966 Putrescine + 0.0819482 L-Histidine + 0.161028 L-Proline + 0.148326 L-Asparagine + 0.00793966 Co2+ + 0.307716 L-Valine + 0.186842 L-Threonine + 0.00793966 Calomide + 0.00793966 10-Formyltetrahydrofolate + 0.00793966 K+ + 0.00793966 Riboflavin + 0.0125154 dGTP + 0.00793966 Mg + 0.00793966 Spermidine + 0.270429 L-Isoleucine + 0.00793966 5-Methyltetrahydrofolate + 0.0125154 dCTP + 0.014359 TTP + 0.00793966 Siroheme + 0.00180606 Bactoprenyl diphosphate + 0.00793966 Fe2+ + 0.00793966 fe3 + 0.00180606 tcam + 0.00793966 ACP + 0.00793966 2-Demethylmenaquinone 8 + 0.00793966 Menaquinone 8 + 0.00858713 phosphatidylethanolamine dioctadecanoyl + 0.00858713 Phosphatidylglycerol dioctadecanoyl + 0.00793966 Ubiquinone-8 + 0.00180606 Peptidoglycan polymer (n subunits) + 0.00180606 glycerol teichoic acid (n=45), linked, unsubstituted + 0.00180606 glycerol teichoic acid (n=45), linked, D-ala substituted + 0.00180606 glycerol teichoic acid (n=45), linked, glucose substituted + 0.00858713 Diisoheptadecanoylphosphatidylethanolamine + 0.00858713 Dianteisoheptadecanoylphosphatidylethanolamine + 0.00858713 Diisoheptadecanoylphosphatidylglycerol + 0.00858713 Dianteisoheptadecanoylphosphatidylglycerol + 0.00180606 Stearoyllipoteichoic acid (n=24), linked, unsubstituted + 0.00180606 Isoheptadecanoyllipoteichoic acid (n=24), linked, unsubstituted + 0.00180606 Anteisoheptadecanoyllipoteichoic acid (n=24), linked, unsubstituted + 0.00180606 Stearoyllipoteichoic acid (n=24), linked, glucose substituted + 0.00180606 Isoheptadecanoyllipoteichoic acid (n=24), linked, glucose substituted + 0.00180606 Anteisoheptadecanoyllipoteichoic acid (n=24), linked, glucose substituted + 0.00180606 Stearoyllipoteichoic acid (n=24), linked, N-acetyl-D-glucosamine + 0.00180606 Isoheptadecanoyllipoteichoic acid (n=24), linked, N-acetyl-D-glucosamine + 0.00180606 Anteisoheptadecanoyllipoteichoic acid (n=24), linked, N-acetyl-D-glucosamine + 0.00180606 Stearoyllipoteichoic acid (n=24), linked, D-alanine substituted + 0.00180606 Isoheptadecanoyllipoteichoic acid (n=24), linked, D-alanine substituted + 0.00180606 Anteisoheptadecanoyllipoteichoic acid (n=24), linked, D-alanine substituted + 0.00858713 Stearoylcardiolipin (B. subtilis) + 0.00858713 Isoheptadecanoylcardiolipin (B. subtilis) + 0.00858713 Anteisoheptadecanoylcardiolipin (B. subtilis) + Protein biosynthesis + DNA replication + RNA transcription → 45.354 H2O + 41.257 ADP + 41.2491 Phosphate + 0.184895 PPi + 0.00793966 Dimethylbenzimidazole + 0.00793966 Cobinamide + Biomass + 0.00793966 apo-ACP + 0.00722423 Peptidoglycan polymer (n-1 subunits)  (cytosol)

14. Peptidoglycan subunit synthesis
   Undecaprenyl-diphospho-N-acetylmuramoyl--N-acetylglucosamine-L-ala-D-glu-meso-2-6-diaminopimeloyl-D-ala-D-ala + Peptidoglycan polymer (n-1 subunits) ⇌ Bactoprenyl diphosphate + Peptidoglycan polymer (n subunits)  (cytosol)
   Genes: 47715__SBML_DOTpSBML_DOT__peg_._1285 or 47715__SBML_DOTpSBML_DOT__peg_._222 or 47715__SBML_DOTpSBML_DOT__peg_._2921

15. Teichoic acid (D-alanine substituted) export, EC 3.6.3.40
   Prenol-45n teichoic acid-alanine substituted + Peptidoglycan polymer (n-1 subunits) → H+ + Undecaprenylphosphate + glycerol teichoic acid (n=45), linked, D-ala substituted  (cytosol)

16. Teichoic acid (unsubstituted) export, EC 3.6.3.40
   Prenol-45n teichoic acid + Peptidoglycan polymer (n-1 subunits) → H+ + Undecaprenylphosphate + glycerol teichoic acid (n=45), linked, unsubstituted  (cytosol)

17. Teichoic acid (glucose substituted) export, EC 3.6.3.40
   Prenol-45n teichoic acid-glucose substituted + Peptidoglycan polymer (n-1 subunits) → H+ + Undecaprenylphosphate + glycerol teichoic acid (n=45), linked, glucose substituted  (cytosol)

18. methionyl aminopeptidase
   H2O + ala-L-Thr-L ⇌ L-Alanine + L-Threonine  (cytosol)
   Genes: 47715__SBML_DOTpSBML_DOT__peg_._1568 or (47715__SBML_DOTpSBML_DOT__peg_._2202 or 47715__SBML_DOTpSBML_DOT__peg_._2740)

19. aminopeptidase, EC 3.4.13.18
   H2O + Ala-Gln ⇌ L-Alanine + L-Glutamine  (cytosol)
   Genes: 47715__SBML_DOTpSBML_DOT__peg_._1568 or (47715__SBML_DOTpSBML_DOT__peg_._2202 or 47715__SBML_DOTpSBML_DOT__peg_._2740)

20. aminopeptidase, EC 3.4.13.18
   H2O + ala-L-asp-L ⇌ L-Alanine + L-Aspartate  (cytosol)
   Genes: 47715__SBML_DOTpSBML_DOT__peg_._1568 or (47715__SBML_DOTpSBML_DOT__peg_._2202 or 47715__SBML_DOTpSBML_DOT__peg_._2740)

21. aminopeptidase, EC 3.4.13.18
   H2O + Ala-His ⇌ L-Alanine + L-Histidine  (cytosol)
   Genes: 47715__SBML_DOTpSBML_DOT__peg_._1568 or (47715__SBML_DOTpSBML_DOT__peg_._2202 or 47715__SBML_DOTpSBML_DOT__peg_._2740)

22. methionyl aminopeptidase
   H2O + H+ + met-L-ala-L ⇌ L-Alanine + L-Methionine  (cytosol)
   Genes: 47715__SBML_DOTpSBML_DOT__peg_._1568 or (47715__SBML_DOTpSBML_DOT__peg_._2202 or 47715__SBML_DOTpSBML_DOT__peg_._2740)

23. aminopeptidase, EC 3.4.13.18
   H2O + Gly-Met ⇌ Glycine + L-Methionine  (cytosol)
   Genes: 47715__SBML_DOTpSBML_DOT__peg_._1568 or (47715__SBML_DOTpSBML_DOT__peg_._2202 or 47715__SBML_DOTpSBML_DOT__peg_._2740)

24. Gly-Leu aminopeptidase, EC 3.4.11.2
   H2O + Gly-Leu ⇌ Glycine + L-Leucine  (cytosol)
   Genes: 47715__SBML_DOTpSBML_DOT__peg_._1568 or (47715__SBML_DOTpSBML_DOT__peg_._2202 or 47715__SBML_DOTpSBML_DOT__peg_._2740)

25. Glycodeoxycholate amidohydrolase, EC 3.5.1.24
   H2O + Glycodeoxycholate ⇌ Glycine + Deoxycholate  (cytosol)
   Genes: 47715__SBML_DOTpSBML_DOT__peg_._251

26. methionyl aminopeptidase
   H2O + gly-asn-L ⇌ Glycine + L-Asparagine  (cytosol)
   Genes: 47715__SBML_DOTpSBML_DOT__peg_._1568 or (47715__SBML_DOTpSBML_DOT__peg_._2202 or 47715__SBML_DOTpSBML_DOT__peg_._2740)

27. Taurodeoxycholate amidohydrolase, EC 3.5.1.24
   H2O + Taurodeoxycholate ⇌ Taurine + Deoxycholate  (cytosol)
   Genes: 47715__SBML_DOTpSBML_DOT__peg_._251

28. N(alpha)-Benzyloxycarbonyl-L-leucine urethanehydrolase, EC 3.5.1.64
   H2O + H+ + N(alpha)-Benzyloxycarbonyl-L-leucine ⇌ CO2 + L-Leucine + Phenylcarbinol  (cytosol)
   Genes: 47715__SBML_DOTpSBML_DOT__peg_._2988

29. L-Histidinol:NAD+ oxidoreductase, EC 1.1.1.23
   H2O + 2 NAD + L-Histidinol ⇌ 2 NADH + 3 H+ + L-Histidine  (cytosol)
   Genes: 47715__SBML_DOTpSBML_DOT__peg_._1326

30. thiazole phosphate synthesis
   ATP + L-Tyrosine + L-Cysteine + 1-deoxy-D-xylulose5-phosphate → H2O + CO2 + PPi + AMP + L-Alanine + 2 H+ + 4-Methyl-5--2-phosphoethyl-thiazole + 4-Hydroxy-benzylalcohol  (cytosol)
   Genes: 47715__SBML_DOTpSBML_DOT__peg_._1428

31. O-Acylcarnitine acylhydrolase, EC 3.1.1.28
   H2O + O-Acylcarnitine ⇌ Carboxylic acid + H+ + Carnitine  (cytosol)
   Genes: 47715__SBML_DOTpSBML_DOT__peg_._1273

32. Acyl-CoA hydrolase, EC 3.1.2.18, 3.1.2.19, 3.1.2.20
   H2O + Acyl-CoA ⇌ CoA + Carboxylic acid + 2 H+  (cytosol)
   Genes: 47715__SBML_DOTpSBML_DOT__peg_._2082

33. palmitoyl-lipoteichoic acid synthesis (n=24), linked, glucose substituted, EC 2.4.1.52
   24 UDP-glucose + Palmitoyllipoteichoic acid (n=24), linked, unsubstituted ⇌ 24 UDP + Palmitoyllipoteichoic acid (n=24), linked, glucose substituted  (cytosol)
   Genes: 47715__SBML_DOTpSBML_DOT__peg_._2198 or 47715__SBML_DOTpSBML_DOT__peg_._2199 or 47715__SBML_DOTpSBML_DOT__peg_._2808 or 47715__SBML_DOTpSBML_DOT__peg_._2809

34. FACOAL160(ISO), EC 6.2.1.3
   ATP + CoA + fa6 → PPi + AMP + fa6coa  (cytosol)
   Genes: 47715__SBML_DOTpSBML_DOT__peg_._2345

35. 14-methyl-pentadecanoyl-ACP:[acyl-carrier-protein] transferase, EC 2.3.1.0
   CoA + 2 H+ + 14-methyl-pentadecanoyl-ACP ⇌ fa6coa + ACP  (cytosol)
   Genes: 47715__SBML_DOTpSBML_DOT__peg_._966

36. [Acyl-carrier-protein] acetyltransferase
   CoA + Myristoyl-ACP ⇌ Myristoyl-CoA + ACP  (cytosol)
   Genes: 47715__SBML_DOTpSBML_DOT__peg_._966

37. stearyl-ACP:[acyl-carrier-protein] transferase, EC 2.3.1.3
   CoA + H+ + Octodecanoyl-ACP ⇌ strcoa + ACP  (cytosol)
   Genes: 47715__SBML_DOTpSBML_DOT__peg_._966

38. 13-methyl-tetra-decanoyl-ACP:[acyl-carrier-protein] transferase, EC 2.3.1.0
   CoA + 2 H+ + 13-methyl-tetra-decanoyl-ACP ⇌ fa3coa + ACP  (cytosol)
   Genes: 47715__SBML_DOTpSBML_DOT__peg_._966

39. 2-methylbutanoyl-CoA:[acyl-carrier-protein] transferase, EC 2.3.1.0
   2-Methylbutyryl-CoA + ACP ⇌ CoA + H+ + 2-methylbutyryl-ACP  (cytosol)
   Genes: 47715__SBML_DOTpSBML_DOT__peg_._966

40. 4-methyl-3-oxo-hexanoyl-ACP:malonyl-[acyl-carrier-protein] C-acyltransferase (decarboxylating), EC 2.3.1.0
   Malonyl-acyl-carrierprotein- + 2-methylbutyryl-ACP → CO2 + ACP + 4-methyl-3-oxo-hexanoyl-ACP  (cytosol)
   Genes: 47715__SBML_DOTpSBML_DOT__peg_._963 and 47715__SBML_DOTpSBML_DOT__peg_._968

41. 2-methylpropionyl-CoA:[acyl-carrier-protein] transferase, EC 2.3.1.0
   Isobutyryl-CoA + ACP ⇌ CoA + H+ + isobutyryl-ACP  (cytosol)
   Genes: 47715__SBML_DOTpSBML_DOT__peg_._966

42. 2-methylpropionyl-ACP:malonyl-[acyl-carrier-protein] C-acyltransferase (decarboxylating), EC 2.3.1.0
   Malonyl-acyl-carrierprotein- + isobutyryl-ACP → CO2 + ACP + 4-methyl-3-oxo-pentanoyl-ACP  (cytosol)
   Genes: 47715__SBML_DOTpSBML_DOT__peg_._963 and 47715__SBML_DOTpSBML_DOT__peg_._968

43. 14-methyl-hexa-decanoyl-ACP:[acyl-carrier-protein] transferase, EC 2.3.1.0
   CoA + 2 H+ + 14-methyl-hexa-decanoyl-ACP ⇌ fa12coa + ACP  (cytosol)
   Genes: 47715__SBML_DOTpSBML_DOT__peg_._966

44. anteisoheptadecanoyl-1-acylglycerol-3-phosphate O-acyltransferase, EC 2.3.1.51
   fa12coa + 1-anteisoheptadecanoyl-sn-glycerol 3-phosphate → CoA + H+ + 1,2-dianteisoheptadecanoyl-sn-glycerol 3-phosphate  (cytosol)

45. anteisoheptadecanoyl-Diacylglycerol kinase, EC 2.7.1.107
   ATP + 1,2-Dianteisoheptadecanoyl-sn-glycerol ⇌ ADP + 1,2-dianteisoheptadecanoyl-sn-glycerol 3-phosphate  (cytosol)
   Genes: 47715__SBML_DOTpSBML_DOT__peg_._2958

46. anteisoheptadecanoyl-phosphatidate cytidylyltransferase, EC 2.7.7.41
   CTP + 1,2-dianteisoheptadecanoyl-sn-glycerol 3-phosphate ⇌ PPi + H+ + CDP-1,2-dianteisoheptadecanoylglycerol  (cytosol)
   Genes: 47715__SBML_DOTpSBML_DOT__peg_._3014

47. anteisoheptadecanoyl-CDPdiacylglycerol:sn-glycerol-3-phosphate 3-phosphatidyltransferase, EC 2.7.8.5
   Glycerol-3-phosphate + CDP-1,2-dianteisoheptadecanoylglycerol ⇌ CMP + Dianteisoheptadecanoylphosphatidylglycerophosphate  (cytosol)
   Genes: 47715__SBML_DOTpSBML_DOT__peg_._346

48. anteisoheptadecanoyl-Phosphatidylglycerophosphate phosphohydrolase, EC 3.1.3.27
   H2O + Dianteisoheptadecanoylphosphatidylglycerophosphate → Phosphate + H+ + Dianteisoheptadecanoylphosphatidylglycerol  (cytosol)

49. anteisoheptadecanoyl-cardiolipin synthase
   2 Dianteisoheptadecanoylphosphatidylglycerol → Glycerol + Anteisoheptadecanoylcardiolipin (B. subtilis)  (cytosol)

50. Glycerophosphodiester phosphodiesterase (Glycerophosphoglycerol), EC 3.1.4.46
   H2O + Glycerophosphoglycerol ⇌ H+ + Glycerol-3-phosphate + Glycerol  (cytosol)
   Genes: 47715__SBML_DOTpSBML_DOT__peg_._214 or 47715__SBML_DOTpSBML_DOT__peg_._777 or 47715__SBML_DOTpSBML_DOT__peg_._856

51. isopentadecanoyl-CDPdiacylglycerol:sn-glycerol-3-phosphate 3-phosphatidyltransferase, EC 2.7.8.5
   Glycerol-3-phosphate + CDP-1,2-diisopentadecanoylglycerol ⇌ CMP + Diisopentadecanoylphosphatidylglycerophosphate  (cytosol)
   Genes: 47715__SBML_DOTpSBML_DOT__peg_._346

52. anteisopentadecanoyl-CDPdiacylglycerol:sn-glycerol-3-phosphate 3-phosphatidyltransferase, EC 2.7.8.5
   Glycerol-3-phosphate + CDP-1,2-dianteisopentadecanoylglycerol ⇌ CMP + Dianteisopentadecanoylphosphatidylglycerophosphate  (cytosol)
   Genes: 47715__SBML_DOTpSBML_DOT__peg_._346

53. Phosphatidylglycerol synthase (n-C16:0), EC 2.7.8.5
   Glycerol-3-phosphate + CDP-1,2-dihexadecanoylglycerol ⇌ CMP + Phosphatidylglycerophosphate dihexadecanoyl  (cytosol)
   Genes: 47715__SBML_DOTpSBML_DOT__peg_._346

54. Phosphatidylglycerol synthase (n-C18:1), EC 2.7.8.5
   Glycerol-3-phosphate + CDP-1,2-dioctadec-11-enoylglycerol ⇌ CMP + Phosphatidylglycerophosphate dioctadec-11-enoyl  (cytosol)
   Genes: 47715__SBML_DOTpSBML_DOT__peg_._346

55. isohexadecanoyl-CDPdiacylglycerol:sn-glycerol-3-phosphate 3-phosphatidyltransferase, EC 2.7.8.5
   Glycerol-3-phosphate + CDP-1,2-diisohexadecanoylglycerol ⇌ CMP + Diisohexadecanoylphosphatidylglycerophosphate  (cytosol)
   Genes: 47715__SBML_DOTpSBML_DOT__peg_._346

56. glycerol-3-phosphate dehydrogenase (menaquinone-8), EC 1.1.99.5
   Glycerol-3-phosphate + Menaquinone 8 → Glycerone-phosphate + Menaquinol 8  (cytosol)
   Genes: 47715__SBML_DOTpSBML_DOT__peg_._1140

57. Phosphatidylglycerol synthase (n-C18:0), EC 2.7.8.5
   Glycerol-3-phosphate + CDP-1,2-dioctadecanoylglycerol ⇌ CMP + Phosphatidylglycerophosphate dioctadecanoyl  (cytosol)
   Genes: 47715__SBML_DOTpSBML_DOT__peg_._346

58. Phosphatidylglycerol synthase (n-C14:1), EC 2.7.8.5
   Glycerol-3-phosphate + CDP-1,2-ditetradec-7-enoylglycerol ⇌ CMP + Phosphatidylglycerophosphate ditetradec-7-enoyl  (cytosol)
   Genes: 47715__SBML_DOTpSBML_DOT__peg_._346

59. Phosphatidylglycerol synthase (n-C14:0), EC 2.7.8.5
   Glycerol-3-phosphate + CDP-1,2-ditetradecanoylglycerol ⇌ CMP + Phosphatidylglycerophosphate ditetradecanoyl  (cytosol)
   Genes: 47715__SBML_DOTpSBML_DOT__peg_._346

60. isoheptadecanoyl-CDPdiacylglycerol:sn-glycerol-3-phosphate 3-phosphatidyltransferase, EC 2.7.8.5
   Glycerol-3-phosphate + CDP-1,2-diisoheptadecanoylglycerol ⇌ CMP + Diisoheptadecanoylphosphatidylglycerophosphate  (cytosol)
   Genes: 47715__SBML_DOTpSBML_DOT__peg_._346

61. isoheptadecanoyl-Phosphatidylglycerophosphate phosphohydrolase, EC 3.1.3.27
   H2O + Diisoheptadecanoylphosphatidylglycerophosphate → Phosphate + H+ + Diisoheptadecanoylphosphatidylglycerol  (cytosol)

62. isoheptadecanoyl-cardiolipin synthase
   2 Diisoheptadecanoylphosphatidylglycerol → Glycerol + Isoheptadecanoylcardiolipin (B. subtilis)  (cytosol)

63. isotetradecanoyl-CDPdiacylglycerol:sn-glycerol-3-phosphate 3-phosphatidyltransferase, EC 2.7.8.5
   Glycerol-3-phosphate + CDP-1,2-diisotetradecanoylglycerol ⇌ CMP + Diisotetradecanoylphosphatidylglycerophosphate  (cytosol)
   Genes: 47715__SBML_DOTpSBML_DOT__peg_._346

64. Phosphatidylglycerol synthase (n-C12:0), EC 2.7.8.5
   Glycerol-3-phosphate + CDP-1,2-didodecanoylglycerol ⇌ CMP + Phosphatidylglycerophosphate didodecanoyl  (cytosol)
   Genes: 47715__SBML_DOTpSBML_DOT__peg_._346

65. Phosphatidylglycerol synthase (n-C16:1), EC 2.7.8.5
   Glycerol-3-phosphate + CDP-1,2-dihexadec-9-enoylglycerol ⇌ CMP + Phosphatidylglycerophosphate dihexadec-9-enoyl  (cytosol)
   Genes: 47715__SBML_DOTpSBML_DOT__peg_._346

66. anteisoheptadecanoyl-glycerol-3-phosphate O-acyltransferase, EC 2.3.1.15
   Glycerol-3-phosphate + fa12coa → CoA + 1-anteisoheptadecanoyl-sn-glycerol 3-phosphate  (cytosol)

67. Lysophospholipase L2 (2-acylglycerophosphotidate, n-C18:0), EC 3.1.1.5
   2 H+ + Glycerol-3-phosphate + ocdca → H2O + 2-octadecanoyl-sn-glycerol 3-phosphate  (cytosol)

68. Phospholipase A1 (phosphatidate, n-C18:0) (periplasm), EC 3.1.1.32
   H+ + ocdca + 2-octadecanoyl-sn-glycerol 3-phosphate → H2O + 1,2-dioctadecanoyl-sn-glycerol 3-phosphate  (cytosol)

69. CDP-diacylglycerol synthetase (n-C18:0), EC 2.7.7.41
   CTP + 1,2-dioctadecanoyl-sn-glycerol 3-phosphate ⇌ PPi + H+ + CDP-1,2-dioctadecanoylglycerol  (cytosol)
   Genes: 47715__SBML_DOTpSBML_DOT__peg_._3014

70. diacylglycerol kinase (n-C18:0), EC 2.7.1.107
   ATP + 1,2-Diacyl-sn-glycerol dioctadecanoyl ⇌ ADP + 1,2-dioctadecanoyl-sn-glycerol 3-phosphate  (cytosol)
   Genes: 47715__SBML_DOTpSBML_DOT__peg_._2958

71. isoheptadecanoyl-glycerol-3-phosphate O-acyltransferase, EC 2.3.1.15
   Glycerol-3-phosphate + fa11coa → CoA + 1-isoheptadecanoyl-sn-glycerol 3-phosphate  (cytosol)

72. isoheptadecanoyl-1-acylglycerol-3-phosphate O-acyltransferase, EC 2.3.1.51
   fa11coa + 1-isoheptadecanoyl-sn-glycerol 3-phosphate → CoA + H+ + 1,2-diisoheptadecanoyl-sn-glycerol 3-phosphate  (cytosol)

73. isoheptadecanoyl-Diacylglycerol kinase, EC 2.7.1.107
   ATP + 1,2-Diisoheptadecanoyl-sn-glycerol ⇌ ADP + 1,2-diisoheptadecanoyl-sn-glycerol 3-phosphate  (cytosol)
   Genes: 47715__SBML_DOTpSBML_DOT__peg_._2958

74. isoheptadecanoyl-phosphatidate cytidylyltransferase, EC 2.7.7.41
   CTP + 1,2-diisoheptadecanoyl-sn-glycerol 3-phosphate ⇌ PPi + H+ + CDP-1,2-diisoheptadecanoylglycerol  (cytosol)
   Genes: 47715__SBML_DOTpSBML_DOT__peg_._3014

75. isoheptadecanoyl-CDPdiacylglycerol-serine O-phosphatidyltransferase, EC 2.7.8.8
   L-Serine + CDP-1,2-diisoheptadecanoylglycerol → CMP + 2 H+ + Diisoheptadecanoylphosphatidylserine  (cytosol)

76. isoheptadecanoyl-phosphatidylserine decarboxylase, EC 4.1.1.65
   2 H+ + Diisoheptadecanoylphosphatidylserine → CO2 + Diisoheptadecanoylphosphatidylethanolamine  (cytosol)

77. anteisoheptadecanoyl-CDPdiacylglycerol-serine O-phosphatidyltransferase, EC 2.7.8.8
   L-Serine + CDP-1,2-dianteisoheptadecanoylglycerol → CMP + 2 H+ + Dianteisoheptadecanoylphosphatidylserine  (cytosol)

78. anteisoheptadecanoyl-phosphatidylserine decarboxylase, EC 4.1.1.65
   2 H+ + Dianteisoheptadecanoylphosphatidylserine → CO2 + Dianteisoheptadecanoylphosphatidylethanolamine  (cytosol)

79. 12-methyl-tetra-decanoyl-ACP:[acyl-carrier-protein] transferase, EC 2.3.1.0
   CoA + 2 H+ + 12-methyl-tetra-decanoyl-ACP ⇌ fa4coa + ACP  (cytosol)
   Genes: 47715__SBML_DOTpSBML_DOT__peg_._966

80. 12-methyl-tridecanoyl-ACP:[acyl-carrier-protein] transferase, EC 2.3.1.0
   CoA + 2 H+ + 12-methyl-tridecanoyl-ACP ⇌ fa1coa + ACP  (cytosol)
   Genes: 47715__SBML_DOTpSBML_DOT__peg_._966

81. 15-methyl-hexa-decanoyl-ACP:[acyl-carrier-protein] transferase, EC 2.3.1.0
   CoA + 2 H+ + 15-methyl-hexa-decanoyl-ACP ⇌ fa11coa + ACP  (cytosol)
   Genes: 47715__SBML_DOTpSBML_DOT__peg_._966

82. 3-methylbutanoyl-CoA:[acyl-carrier-protein] transferase, EC 2.3.1.0
   Isovaleryl-CoA + ACP ⇌ CoA + H+ + isovaleryl-ACP  (cytosol)
   Genes: 47715__SBML_DOTpSBML_DOT__peg_._966

83. 3-methylbutanoyl-ACP:malonyl-[acyl-carrier-protein] C-acyltransferase (decarboxylating), EC 2.3.1.0
   Malonyl-acyl-carrierprotein- + isovaleryl-ACP → CO2 + ACP + 5-methyl-3-oxo-hexanoyl-ACP  (cytosol)
   Genes: 47715__SBML_DOTpSBML_DOT__peg_._963 and 47715__SBML_DOTpSBML_DOT__peg_._968

84. 5-methyl-3-oxo-hexanoyl-ACP:NADP+ oxidoreductase, EC 1.1.1.0
   NADPH + H+ + 5-methyl-3-oxo-hexanoyl-ACP → NADP + 5-methyl-3-hydroxy-hexanoyl-ACP  (cytosol)

85. 5-methyl-3-hydroxy-hexanoyl-ACP hydro-lyase, EC 4.2.1.0
   5-methyl-3-hydroxy-hexanoyl-ACP → H2O + 5-methyl-trans-hex-2-enoyl-ACP  (cytosol)

86. 5-methyl-trans-hex-2-enoyl-ACP:NADP+ oxidoreductase (A-specific), EC 1.3.1.0
   NADPH + H+ + 5-methyl-trans-hex-2-enoyl-ACP → NADP + 5-methyl-hexanoyl-ACP  (cytosol)

87. 5-methyl-hexanoyl-ACP:malonyl-[acyl-carrier-protein] C-acyltransferase (decarboxylating), EC 2.3.1.0
   Malonyl-acyl-carrierprotein- + 5-methyl-hexanoyl-ACP → CO2 + ACP + 7-methyl-3-oxo-octanoyl-ACP  (cytosol)
   Genes: 47715__SBML_DOTpSBML_DOT__peg_._963 and 47715__SBML_DOTpSBML_DOT__peg_._968

88. 7-methyl-3-oxo-octanoyl-ACP:NADP+ oxidoreductase, EC 1.1.1.0
   NADPH + H+ + 7-methyl-3-oxo-octanoyl-ACP → NADP + 7-methyl-3-hydroxy-octanoyl-ACP  (cytosol)

89. 7-methyl-3-hydroxy-octanoyl-ACP hydro-lyase, EC 4.2.1.0
   7-methyl-3-hydroxy-octanoyl-ACP → H2O + 7-methyl-trans-oct-2-enoyl-ACP  (cytosol)

90. 7-methyl-trans-oct-2-enoyl-ACP:NADP+ oxidoreductase (A-specific), EC 1.3.1.0
   NADPH + H+ + 7-methyl-trans-oct-2-enoyl-ACP → NADP + 7-methyl-octanoyl-ACP  (cytosol)

91. 7-methyl-octanoyl-ACP:malonyl-[acyl-carrier-protein] C-acyltransferase (decarboxylating), EC 2.3.1.0
   Malonyl-acyl-carrierprotein- + 7-methyl-octanoyl-ACP → CO2 + ACP + 9-methyl-3-oxo-decanoyl-ACP  (cytosol)
   Genes: 47715__SBML_DOTpSBML_DOT__peg_._963 and 47715__SBML_DOTpSBML_DOT__peg_._968

92. 9-methyl-3-oxo-decanoyl-ACP:NADP+ oxidoreductase, EC 1.1.1.0
   NADPH + H+ + 9-methyl-3-oxo-decanoyl-ACP → NADP + 9-methyl-3-hydroxy-decanoyl-ACP  (cytosol)

93. 9-methyl-3-hydroxy-decanoyl-ACP hydro-lyase, EC 4.2.1.0
   9-methyl-3-hydroxy-decanoyl-ACP → H2O + 9-methyl-trans-dec-2-enoyl-ACP  (cytosol)

94. 9-methyl-trans-dec-2-enoyl-ACP:NADP+ oxidoreductase (A-specific), EC 1.3.1.0
   NADPH + H+ + 9-methyl-trans-dec-2-enoyl-ACP → NADP + 9-methyl-decanoyl-ACP  (cytosol)

95. 9-methyl-decanoyl-ACP:malonyl-[acyl-carrier-protein] C-acyltransferase (decarboxylating), EC 2.3.1.0
   Malonyl-acyl-carrierprotein- + 9-methyl-decanoyl-ACP → CO2 + ACP + 11-methyl-3-oxo-dodecanoyl-ACP  (cytosol)
   Genes: 47715__SBML_DOTpSBML_DOT__peg_._963 and 47715__SBML_DOTpSBML_DOT__peg_._968

96. 11-methyl-3-oxo-dodecanoyl-ACP:NADP+ oxidoreductase, EC 1.1.1.0
   NADPH + H+ + 11-methyl-3-oxo-dodecanoyl-ACP → NADP + 11-methyl-3-hydroxy-dodecanoyl-ACP  (cytosol)

97. 11-methyl-3-hydroxy-dodecanoyl-ACP hydro-lyase, EC 4.2.1.0
   11-methyl-3-hydroxy-dodecanoyl-ACP → H2O + 11-methyl-trans-dodec-2-enoyl-ACP  (cytosol)

98. 11-methyl-trans-dodec-2-enoyl-ACP:NAD+ oxidoreductase (A-specific), EC 1.3.1.0
   NADH + H+ + 11-methyl-trans-dodec-2-enoyl-ACP → NAD + 11-methyl-dodecanoyl-ACP  (cytosol)

99. 11-methyl-dodecanoyl-ACP:malonyl-[acyl-carrier-protein] C-acyltransferase (decarboxylating), EC 2.3.1.0
   Malonyl-acyl-carrierprotein- + 11-methyl-dodecanoyl-ACP → CO2 + ACP + 13-methyl-3-oxo-tetra-decanoyl-ACP  (cytosol)
   Genes: 47715__SBML_DOTpSBML_DOT__peg_._963 and 47715__SBML_DOTpSBML_DOT__peg_._968

100. 13-methyl-3-oxo-tetra-decanoyl-ACP:NADP+ oxidoreductase, EC 1.1.1.0
   NADPH + H+ + 13-methyl-3-oxo-tetra-decanoyl-ACP → NADP + 13-methyl-3-hydroxy-tetra-decanoyl-ACP  (cytosol)

101. 13-methyl-3-hydroxy-tetra-decanoyl-ACP hydro-lyase, EC 4.2.1.0
   13-methyl-3-hydroxy-tetra-decanoyl-ACP → H2O + 13-methyl-trans-tetra-dec-2-enoyl-ACP  (cytosol)

102. 13-methyl-trans-tetra-dec-2-enoyl-ACP:NADP+ oxidoreductase (A-specific), EC 1.3.1.0
   NADPH + H+ + 13-methyl-trans-tetra-dec-2-enoyl-ACP → NADP + 13-methyl-tetra-decanoyl-ACP  (cytosol)

103. 13-methyl-tetra-decanoyl-ACP:malonyl-[acyl-carrier-protein] C-acyltransferase (decarboxylating), EC 2.3.1.0
   Malonyl-acyl-carrierprotein- + 13-methyl-tetra-decanoyl-ACP → CO2 + ACP + 15-methyl-3-oxo-hexa-decanoyl-ACP  (cytosol)
   Genes: 47715__SBML_DOTpSBML_DOT__peg_._963 and 47715__SBML_DOTpSBML_DOT__peg_._968

104. 15-methyl-3-oxo-hexa-decanoyl-ACP:NADP+ oxidoreductase, EC 1.1.1.0
   NADPH + H+ + 15-methyl-3-oxo-hexa-decanoyl-ACP → NADP + 15-methyl-3-hydroxy-hexa-decanoyl-ACP  (cytosol)

105. 15-methyl-3-hydroxy-hexa-decanoyl-ACP hydro-lyase, EC 4.2.1.0
   15-methyl-3-hydroxy-hexa-decanoyl-ACP → H2O + 15-methyl-trans-hexa-dec-2-enoyl-ACP  (cytosol)

106. 15-methyl-trans-hexa-dec-2-enoyl-ACP:NADP+ oxidoreductase (A-specific), EC 1.3.1.0
   NADPH + H+ + 15-methyl-trans-hexa-dec-2-enoyl-ACP → NADP + 15-methyl-hexa-decanoyl-ACP  (cytosol)

107. 4-methyl-3-oxo-hexanoyl-ACP:NADP+ oxidoreductase, EC 1.1.1.0
   NADPH + H+ + 4-methyl-3-oxo-hexanoyl-ACP → NADP + 4-methyl-3-hydroxy-hexanoyl-ACP  (cytosol)

108. 4-methyl-3-hydroxy-hexanoyl-ACP hydro-lyase, EC 4.2.1.0
   4-methyl-3-hydroxy-hexanoyl-ACP → H2O + 4-methyl-trans-hex-2-enoyl-ACP  (cytosol)

109. 4-methyl-trans-hex-2-enoyl-ACP:NADP+ oxidoreductase (A-specific), EC 1.3.1.0
   NADPH + H+ + 4-methyl-trans-hex-2-enoyl-ACP → NADP + 4-methyl-hexanoyl-ACP  (cytosol)

110. 4-methyl-hexanoyl-ACP:malonyl-[acyl-carrier-protein] C-acyltransferase (decarboxylating), EC 2.3.1.0
   Malonyl-acyl-carrierprotein- + 4-methyl-hexanoyl-ACP → CO2 + ACP + 6-methyl-3-oxo-octanoyl-ACP  (cytosol)
   Genes: 47715__SBML_DOTpSBML_DOT__peg_._963 and 47715__SBML_DOTpSBML_DOT__peg_._968

111. 6-methyl-3-oxo-octanoyl-ACP:NADP+ oxidoreductase, EC 1.1.1.0
   NADPH + H+ + 6-methyl-3-oxo-octanoyl-ACP → NADP + 6-methyl-3-hydroxy-octanoyl-ACP  (cytosol)

112. 6-methyl-3-hydroxy-octanoyl-ACP hydro-lyase, EC 4.2.1.0
   6-methyl-3-hydroxy-octanoyl-ACP → H2O + 6-methyl-trans-oct-2-enoyl-ACP  (cytosol)

113. 6-methyl-trans-oct-2-enoyl-ACP:NADP+ oxidoreductase (A-specific), EC 1.3.1.0
   NADPH + H+ + 6-methyl-trans-oct-2-enoyl-ACP → NADP + 6-methyl-octanoyl-ACP  (cytosol)

114. 6-methyl-octanoyl-ACP:malonyl-[acyl-carrier-protein] C-acyltransferase (decarboxylating), EC 2.3.1.0
   Malonyl-acyl-carrierprotein- + 6-methyl-octanoyl-ACP → CO2 + ACP + 8-methyl-3-oxo-decanoyl-ACP  (cytosol)
   Genes: 47715__SBML_DOTpSBML_DOT__peg_._963 and 47715__SBML_DOTpSBML_DOT__peg_._968

115. 8-methyl-3-oxo-decanoyl-ACP:NADP+ oxidoreductase, EC 1.1.1.0
   NADPH + H+ + 8-methyl-3-oxo-decanoyl-ACP → NADP + 8-methyl-3-hydroxy-decanoyl-ACP  (cytosol)

116. 8-methyl-3-hydroxy-decanoyl-ACP hydro-lyase, EC 4.2.1.0
   8-methyl-3-hydroxy-decanoyl-ACP → H2O + 8-methyl-trans-dec-2-enoyl-ACP  (cytosol)

117. 8-methyl-trans-dec-2-enoyl-ACP:NADP+ oxidoreductase (A-specific), EC 1.3.1.0
   NADPH + H+ + 8-methyl-trans-dec-2-enoyl-ACP → NADP + 8-methyl-decanoyl-ACP  (cytosol)

118. 8-methyl-decanoyl-ACP:malonyl-[acyl-carrier-protein] C-acyltransferase (decarboxylating), EC 2.3.1.0
   Malonyl-acyl-carrierprotein- + 8-methyl-decanoyl-ACP → CO2 + ACP + 10-methyl-3-oxo-dodecanoyl-ACP  (cytosol)
   Genes: 47715__SBML_DOTpSBML_DOT__peg_._963 and 47715__SBML_DOTpSBML_DOT__peg_._968

119. 10-methyl-3-oxo-dodecanoyl-ACP:NADP+ oxidoreductase, EC 1.1.1.0
   NADPH + H+ + 10-methyl-3-oxo-dodecanoyl-ACP → NADP + 10-methyl-3-hydroxy-dodecanoyl-ACP  (cytosol)

120. 10-methyl-3-hydroxy-dodecanoyl-ACP hydro-lyase, EC 4.2.1.0
   10-methyl-3-hydroxy-dodecanoyl-ACP → H2O + 10-methyl-trans-dodec-2-enoyl-ACP  (cytosol)

121. 10-methyl-trans-dodec-2-enoyl-ACP:NADP+ oxidoreductase (A-specific), EC 1.3.1.0
   NADPH + H+ + 10-methyl-trans-dodec-2-enoyl-ACP → NADP + 10-methyl-dodecanoyl-ACP  (cytosol)

122. 10-methyl-dodecanoyl-ACP:malonyl-[acyl-carrier-protein] C-acyltransferase (decarboxylating), EC 2.3.1.0
   Malonyl-acyl-carrierprotein- + 10-methyl-dodecanoyl-ACP → CO2 + ACP + 12-methyl-3-oxo-tetra-decanoyl-ACP  (cytosol)
   Genes: 47715__SBML_DOTpSBML_DOT__peg_._963 and 47715__SBML_DOTpSBML_DOT__peg_._968

123. 12-methyl-3-oxo-tetra-decanoyl-ACP:NADP+ oxidoreductase, EC 1.1.1.0
   NADPH + H+ + 12-methyl-3-oxo-tetra-decanoyl-ACP → NADP + 12-methyl-3-hydroxy-tetra-decanoyl-ACP  (cytosol)

124. 12-methyl-3-hydroxy-tetra-decanoyl-ACP hydro-lyase, EC 4.2.1.0
   12-methyl-3-hydroxy-tetra-decanoyl-ACP → H2O + 12-methyl-trans-tetra-dec-2-enoyl-ACP  (cytosol)

125. 12-methyl-trans-tetra-dec-2-enoyl-ACP:NADP+ oxidoreductase (A-specific), EC 1.3.1.0
   NADPH + H+ + 12-methyl-trans-tetra-dec-2-enoyl-ACP → NADP + 12-methyl-tetra-decanoyl-ACP  (cytosol)

126. 12-methyl-tetra-decanoyl-ACP:malonyl-[acyl-carrier-protein] C-acyltransferase (decarboxylating), EC 2.3.1.0
   Malonyl-acyl-carrierprotein- + 12-methyl-tetra-decanoyl-ACP → CO2 + ACP + 14-methyl-3-oxo-hexa-decanoyl-ACP  (cytosol)
   Genes: 47715__SBML_DOTpSBML_DOT__peg_._963 and 47715__SBML_DOTpSBML_DOT__peg_._968

127. 14-methyl-3-oxo-hexa-decanoyl-ACP:NADP+ oxidoreductase, EC 1.1.1.0
   NADPH + H+ + 14-methyl-3-oxo-hexa-decanoyl-ACP → NADP + 14-methyl-3-hydroxy-hexa-decanoyl-ACP  (cytosol)

128. 14-methyl-3-hydroxy-hexa-decanoyl-ACP hydro-lyase, EC 4.2.1.0
   14-methyl-3-hydroxy-hexa-decanoyl-ACP → H2O + 14-methyl-trans-hexa-dec-2-enoyl-ACP  (cytosol)

129. 14-methyl-trans-hexa-dec-2-enoyl-ACP:NADP+ oxidoreductase (A-specific), EC 1.3.1.0
   NADPH + H+ + 14-methyl-trans-hexa-dec-2-enoyl-ACP → NADP + 14-methyl-hexa-decanoyl-ACP  (cytosol)

130. DNA replication
   → DNA replication  (cytosol)
   Genes: (47715__SBML_DOTpSBML_DOT__peg_._108 or 47715__SBML_DOTpSBML_DOT__peg_._2448 or 47715__SBML_DOTpSBML_DOT__peg_._2450) and 47715__SBML_DOTpSBML_DOT__peg_._1727 and 47715__SBML_DOTpSBML_DOT__peg_._1767 and 47715__SBML_DOTpSBML_DOT__peg_._2441 and 47715__SBML_DOTpSBML_DOT__peg_._2442 and 47715__SBML_DOTpSBML_DOT__peg_._2445 and 47715__SBML_DOTpSBML_DOT__peg_._2446 and 47715__SBML_DOTpSBML_DOT__peg_._2543 and 47715__SBML_DOTpSBML_DOT__peg_._2549 and 47715__SBML_DOTpSBML_DOT__peg_._2703 and 47715__SBML_DOTpSBML_DOT__peg_._2724 and 47715__SBML_DOTpSBML_DOT__peg_._443 and 47715__SBML_DOTpSBML_DOT__peg_._549 and 47715__SBML_DOTpSBML_DOT__peg_._556 and 47715__SBML_DOTpSBML_DOT__peg_._557 and 47715__SBML_DOTpSBML_DOT__peg_._567 and 47715__SBML_DOTpSBML_DOT__peg_._588 and 47715__SBML_DOTpSBML_DOT__peg_._597 and 47715__SBML_DOTpSBML_DOT__peg_._598

131. ATP:guanidinoethyyl-methyl-phosphate phosphotransferase, EC 2.7.3.7
   ATP + Guanidinoethyl methyl phosphate ⇌ ADP + H+ + N'-Phosphoguanidinoethyl methyl phosphate  (cytosol)
   Genes: 47715__SBML_DOTpSBML_DOT__peg_._195

132. ATP:D-ribose-5-phosphate 1-phosphotransferase, EC 2.7.1.18
   ATP + H+ + ribose-5-phosphate ⇌ ADP + Ribose 1,5-bisphosphate  (cytosol)
   Genes: 47715__SBML_DOTpSBML_DOT__peg_._2499

133. isopentadecanoyl-lipoteichoic acid synthesis (n=24), linked, glucose substituted, EC 2.4.1.52
   24 UDP-glucose + Isopentadecanoyllipoteichoic acid (n=24), linked, unsubstituted ⇌ 24 UDP + Isopentadecanoyllipoteichoic acid (n=24), linked, glucose substituted  (cytosol)
   Genes: 47715__SBML_DOTpSBML_DOT__peg_._2198 or 47715__SBML_DOTpSBML_DOT__peg_._2199 or 47715__SBML_DOTpSBML_DOT__peg_._2808 or 47715__SBML_DOTpSBML_DOT__peg_._2809

134. rxn03463, EC 2.4.99.8
   CMP-N-acetylneuraminate + GT1a ⇌ CMP + H+ + GQ1  (cytosol)
   Genes: 47715__SBML_DOTpSBML_DOT__peg_._2733

135. Acylneuraminyl hydrolase, EC 3.2.1.18
   Neu5Ac + GT1b ⇌ H2O + GQ1  (cytosol)
   Genes: 47715__SBML_DOTpSBML_DOT__peg_._1606 or 47715__SBML_DOTpSBML_DOT__peg_._2599

136. Lactose galactohydrolase, EC 3.2.1.108, 3.2.1.23
   H2O + LACT ⇌ D-Glucose + Galactose  (cytosol)
   Genes: 47715__SBML_DOTpSBML_DOT__peg_._2193 or 47715__SBML_DOTpSBML_DOT__peg_._2193

137. Maltodextrin glucosidase (maltopentaose)
   H2O + Maltopentaose ⇌ D-Glucose + Maltotetraose  (cytosol)
   Genes: 47715__SBML_DOTpSBML_DOT__peg_._652

138. D-Glucose-1-phosphate:D-glucose-1-phosphate 6-phosphotransferase, EC 2.7.1.41
   2 H+ + 2 Glucose-1-phosphate ⇌ D-Glucose + D-glucose-1,6-biphosphate  (cytosol)
   Genes: 47715__SBML_DOTpSBML_DOT__peg_._1207 or 47715__SBML_DOTpSBML_DOT__peg_._637

139. Maltodextrin glucosidase (maltohexaose)
   H2O + Maltohexaose ⇌ D-Glucose + Maltopentaose  (cytosol)
   Genes: 47715__SBML_DOTpSBML_DOT__peg_._652

140. Maltodextrin glucosidase (maltotetraose)
   H2O + Maltotetraose ⇌ D-Glucose + Amylotriose  (cytosol)
   Genes: 47715__SBML_DOTpSBML_DOT__peg_._652

141. D-glucose aldose-ketose-isomerase, EC 5.3.1.5
   D-Glucose ⇌ D-Fructose  (cytosol)
   Genes: 47715__SBML_DOTpSBML_DOT__peg_._134 or 47715__SBML_DOTpSBML_DOT__peg_._67

142. Maltodextrin glucosidase (maltoheptaose)
   H2O + Maltoheptaose ⇌ D-Glucose + Maltohexaose  (cytosol)
   Genes: 47715__SBML_DOTpSBML_DOT__peg_._652

143. beta-glucosidase (methyl-alpha-D-glucoside), EC 3.2.1.21
   H2O + alpha-Methyl-D-glucoside ⇌ D-Glucose + Methanol  (cytosol)
   Genes: 47715__SBML_DOTpSBML_DOT__peg_._1606 or 47715__SBML_DOTpSBML_DOT__peg_._2599

144. beta-glucosidase, EC 3.2.1.21
   H2O + beta-Methylglucoside ⇌ D-Glucose + Methanol  (cytosol)
   Genes: 47715__SBML_DOTpSBML_DOT__peg_._1606 or 47715__SBML_DOTpSBML_DOT__peg_._2599

145. Gal-beta1->3GalNAc-beta1->4Gal-beta1->4Glc-beta1->1'Cer galactohydrolase, EC 3.2.1.23
   H2O + GA1 ⇌ Galactose + GA2  (cytosol)
   Genes: 47715__SBML_DOTpSBML_DOT__peg_._2193

146. rxn06752, EC 3.2.1.18
   H2O + GM2 ⇌ Neu5Ac + GA2  (cytosol)
   Genes: 47715__SBML_DOTpSBML_DOT__peg_._1606 or 47715__SBML_DOTpSBML_DOT__peg_._2599

147. rxn06394, EC 3.2.1.18
   Neu5Ac + LacCer ⇌ H2O + GM3  (cytosol)
   Genes: 47715__SBML_DOTpSBML_DOT__peg_._1606 or 47715__SBML_DOTpSBML_DOT__peg_._2599

148. rxn03467, EC 3.2.1.18
   H2O + GT1b ⇌ Neu5Ac + GD1b  (cytosol)
   Genes: 47715__SBML_DOTpSBML_DOT__peg_._1606 or 47715__SBML_DOTpSBML_DOT__peg_._2599

149. rxn06760, EC 3.2.1.18
   Neu5Ac + GM1 ⇌ H2O + GD1a  (cytosol)
   Genes: 47715__SBML_DOTpSBML_DOT__peg_._1606 or 47715__SBML_DOTpSBML_DOT__peg_._2599

150. rxn03185, EC 2.4.99.8
   CMP-N-acetylneuraminate + GD1a ⇌ CMP + H+ + GT1b  (cytosol)
   Genes: 47715__SBML_DOTpSBML_DOT__peg_._2733

151. rxn06759, EC 2.4.99.8
   CMP-N-acetylneuraminate + GM1 ⇌ CMP + H+ + GD1b  (cytosol)
   Genes: 47715__SBML_DOTpSBML_DOT__peg_._2733

152. ATP:nucleoside-phosphate phosphotransferase, EC 2.7.4.4
   ATP + Nucleoside phosphate ⇌ ADP + NDP  (cytosol)
   Genes: 47715__SBML_DOTpSBML_DOT__peg_._2727

153. myristoyl-lipoteichoic acid synthesis (n=24), unlinked, D-alanine substituted
   24 ATP + 24 D-Alanine + Myristoyllipoteichoic acid (n=24), linked, unsubstituted → 24 PPi + 24 AMP + 50 H+ + Myristoyllipoteichoic acid (n=24), linked, D-alanine substituted  (cytosol)
   Genes: 47715__SBML_DOTpSBML_DOT__peg_._1845

154. diacylglycerol kinase (n-C14:1), EC 2.7.1.107
   ATP + 1,2-Diacyl-sn-glycerol ditetradec-7-enoyl ⇌ ADP + 1,2-ditetradec-7-enoyl-sn-glycerol 3-phosphate  (cytosol)
   Genes: 47715__SBML_DOTpSBML_DOT__peg_._2958

155. CDP-diacylglycerol synthetase (n-C14:1), EC 2.7.7.41
   CTP + 1,2-ditetradec-7-enoyl-sn-glycerol 3-phosphate ⇌ PPi + H+ + CDP-1,2-ditetradec-7-enoylglycerol  (cytosol)
   Genes: 47715__SBML_DOTpSBML_DOT__peg_._3014